A KEGG organism pathway
Organism: Helicobacter pylori F57 (Prokaryotes > Bacteria > Campylobacterota > Helicobacter)
Derived from the reference map by orthology, which does not show that the pathway is active here.

[Reactions]
L-Tyrosine => L-Tyrosyl-tRNA(Tyr). ATP + L-Tyrosine + tRNA(Tyr) <=> AMP + Diphosphate + L-Tyrosyl-tRNA(Tyr) (R02918, EC 6.1.1.1). Catalysed by tyrosyl-tRNA synthetase: tyrS (HPF57_0796).
L-Alanine => L-Alanyl-tRNA. ATP + L-Alanine + tRNA(Ala) <=> AMP + Diphosphate + L-Alanyl-tRNA (R03038, EC 6.1.1.7). Catalysed by alanyl-tRNA synthetase: alaS (HPF57_1200).
L-Arginine => L-Arginyl-tRNA(Arg). ATP + L-Arginine + tRNA(Arg) <=> AMP + Diphosphate + L-Arginyl-tRNA(Arg) (R03646, EC 6.1.1.19). Catalysed by arginyl-tRNA synthetase: argS (HPF57_0371).
L-Asparaginyl-tRNA(Asn) => L-Aspartyl-tRNA(Asn). L-Asparaginyl-tRNA(Asn) + L-Glutamate + Orthophosphate + ADP <=> L-Aspartyl-tRNA(Asn) + L-Glutamine + ATP + H2O (R04212, EC 6.3.5.6). Catalysed by aspartyl-tRNA(Asn)/glutamyl-tRNA(Gln) amidotransferase subunit A: gatA (HPF57_0853); aspartyl-tRNA(Asn)/glutamyl-tRNA(Gln) amidotransferase subunit B: gatB (HPF57_0681); aspartyl-tRNA(Asn)/glutamyl-tRNA(Gln) amidotransferase subunit C: gatC (HPF57_0984).
L-Cysteine => L-Cysteinyl-tRNA(Cys). ATP + L-Cysteine + tRNA(Cys) <=> AMP + Diphosphate + L-Cysteinyl-tRNA(Cys) (R03650, EC 6.1.1.16). Catalysed by cysteinyl-tRNA synthetase: cysS (HPF57_0901).
L-Glutamate => L-Glutamyl-tRNA(Gln). ATP + L-Glutamate + tRNA(Gln) <=> AMP + Diphosphate + L-Glutamyl-tRNA(Gln) (R03651, EC 6.1.1.24). Catalysed by nondiscriminating glutamyl-tRNA synthetase: gltX (HPF57_0666).
Glutaminyl-tRNA => L-Glutamyl-tRNA(Gln). Glutaminyl-tRNA + L-Glutamate + Orthophosphate + ADP <=> L-Glutamyl-tRNA(Gln) + L-Glutamine + ATP + H2O (R03905, EC 6.3.5.7). Catalysed by aspartyl-tRNA(Asn)/glutamyl-tRNA(Gln) amidotransferase subunit A: gatA; aspartyl-tRNA(Asn)/glutamyl-tRNA(Gln) amidotransferase subunit B: gatB; aspartyl-tRNA(Asn)/glutamyl-tRNA(Gln) amidotransferase subunit C: gatC.
Glycine => Glycyl-tRNA(Gly). ATP + Glycine + tRNA(Gly) <=> AMP + Diphosphate + Glycyl-tRNA(Gly) (R03654, EC 6.1.1.14). Catalysed by glycyl-tRNA synthetase alpha chain: glyQ (HPF57_0969); glycyl-tRNA synthetase beta chain: glyS (HPF57_0981).
L-Histidine => L-Histidyl-tRNA(His). ATP + L-Histidine + tRNA(His) <=> AMP + Diphosphate + L-Histidyl-tRNA(His) (R03655, EC 6.1.1.21). Catalysed by histidyl-tRNA synthetase: hisS (HPF57_1153).
L-Isoleucine => L-Isoleucyl-tRNA(Ile). ATP + L-Isoleucine + tRNA(Ile) <=> AMP + Diphosphate + L-Isoleucyl-tRNA(Ile) (R03656, EC 6.1.1.5). Catalysed by isoleucyl-tRNA synthetase: ileS (HPF57_1337).
L-Leucine => L-Leucyl-tRNA. ATP + L-Leucine + tRNA(Leu) <=> AMP + Diphosphate + L-Leucyl-tRNA (R03657, EC 6.1.1.4). Catalysed by leucyl-tRNA synthetase: leuS (HPF57_1478).
L-Lysine => L-Lysyl-tRNA. ATP + L-Lysine + tRNA(Lys) <=> AMP + Diphosphate + L-Lysyl-tRNA (R03658, EC 6.1.1.6). Catalysed by lysyl-tRNA synthetase, class II: lysS (HPF57_0201).
L-Methionine => L-Methionyl-tRNA. ATP + L-Methionine + tRNA(Met) <=> AMP + Diphosphate + L-Methionyl-tRNA (R03659, EC 6.1.1.10). Catalysed by methionyl-tRNA synthetase: metG (HPF57_1000).
L-Methionyl-tRNA + 10-Formyltetrahydrofolate <=> Tetrahydrofolate + N-Formylmethionyl-tRNA (R03940, EC 2.1.2.9). Catalysed by methionyl-tRNA formyltransferase: fmt (HPF57_1104).
L-Phenylalanine => L-Phenylalanyl-tRNA(Phe). ATP + L-Phenylalanine + tRNA(Phe) <=> AMP + Diphosphate + L-Phenylalanyl-tRNA(Phe) (R03660, EC 6.1.1.20). Catalysed by phenylalanyl-tRNA synthetase alpha chain: pheS (HPF57_1014); phenylalanyl-tRNA synthetase beta chain: pheT (HPF57_1015).
L-Proline => L-Prolyl-tRNA(Pro). ATP + L-Proline + tRNA(Pro) <=> AMP + Diphosphate + L-Prolyl-tRNA(Pro) (R03661, EC 6.1.1.15). Catalysed by prolyl-tRNA synthetase: proS (HPF57_0257).
L-Serine => L-Seryl-tRNA(Ser). ATP + L-Serine + tRNA(Ser) <=> AMP + Diphosphate + L-Seryl-tRNA(Ser) (R03662, EC 6.1.1.11). Catalysed by seryl-tRNA synthetase: serS (HPF57_1395).
L-Threonine => L-Threonyl-tRNA(Thr). ATP + L-Threonine + tRNA(Thr) <=> AMP + Diphosphate + L-Threonyl-tRNA(Thr) (R03663, EC 6.1.1.3). Catalysed by threonyl-tRNA synthetase: thrS (HPF57_0115).
L-Tryptophan => L-Tryptophanyl-tRNA(Trp). ATP + L-Tryptophan + tRNA(Trp) <=> AMP + Diphosphate + L-Tryptophanyl-tRNA(Trp) (R03664, EC 6.1.1.2). Catalysed by tryptophanyl-tRNA synthetase: trpS (HPF57_1212).
L-Valine => L-Valyl-tRNA(Val). ATP + L-Valine + tRNA(Val) <=> AMP + Diphosphate + L-Valyl-tRNA(Val) (R03665, EC 6.1.1.9). Catalysed by valyl-tRNA synthetase: valS (HPF57_1115).
L-Aspartate => L-Aspartyl-tRNA(Asp). tRNA(Asp) + L-Aspartate + ATP <=> L-Aspartyl-tRNA(Asp) + Diphosphate + AMP (R05577, EC 6.1.1.12). Catalysed by aspartyl-tRNA synthetase: aspS (HPF57_0640).
L-Glutamate => L-Glutamyl-tRNA(Glu). tRNA(Glu) + L-Glutamate + ATP <=> L-Glutamyl-tRNA(Glu) + Diphosphate + AMP (R05578, EC 6.1.1.17, 6.1.1.24). Catalysed by glutamyl-tRNA synthetase: gltX (HPF57_0505); nondiscriminating glutamyl-tRNA synthetase: gltX.
L-Serine => L-Seryl-tRNA(Sec). ATP + L-Serine + tRNA(Sec) <=> AMP + Diphosphate + L-Seryl-tRNA(Sec) (R08218, EC 6.1.1.11). Catalysed by seryl-tRNA synthetase: serS.
L-Seryl-tRNA(Sec) => L-Selenocysteinyl-tRNA(Sec). L-Seryl-tRNA(Sec) + Selenophosphoric acid <=> L-Selenocysteinyl-tRNA(Sec) + Orthophosphate (R08219, EC 2.9.1.1). Catalysed by L-seryl-tRNA(Ser) seleniumtransferase: selA (HPF57_1428).

[Other genes on the map]
HPF57_t09: tRNA-Ala [K14218]
HPF57_t27: tRNA-Ala [K14218]
HPF57_t10: tRNA-Arg [K14219]
HPF57_t14: tRNA-Arg [K14219]
HPF57_t21: tRNA-Arg [K14219]
HPF57_t22: tRNA-Arg [K14219]
HPF57_t08: tRNA-Asn [K14220]
HPF57_t02: tRNA-Asp [K14221]
HPF57_t19: tRNA-Cys [K14222]
HPF57_t16: tRNA-Gln [K14223]
HPF57_t01: tRNA-Glu [K14224]
HPF57_t04: tRNA-Glu [K14224]
HPF57_t17: tRNA-Gly [K14225]
HPF57_t31: tRNA-Gly [K14225]
HPF57_t23: tRNA-His [K14226]
HPF57_t26: tRNA-Ile [K14227]
HPF57_t18: tRNA-Leu [K14228]
HPF57_t25: tRNA-Leu [K14228]
HPF57_t34: tRNA-Leu [K14228]
HPF57_t35: tRNA-Leu [K14228]
HPF57_t05: tRNA-Lys [K14229]
HPF57_t13: tRNA-Met [K14230]
HPF57_t15: tRNA-Met [K14230]
HPF57_t28: tRNA-Met [K14230]
HPF57_t36: tRNA-Phe [K14231]
HPF57_t12: tRNA-Pro [K14232]
HPF57_t24: tRNA-Pro [K14232]
HPF57_t07: tRNA-Ser [K14233]
HPF57_t11: tRNA-Ser [K14233]
HPF57_t20: tRNA-Ser [K14233]
HPF57_t30: tRNA-Thr [K14234]
HPF57_t33: tRNA-Thr [K14234]
HPF57_t29: tRNA-Trp [K14235]
HPF57_t32: tRNA-Tyr [K14236]
HPF57_t03: tRNA-Val [K14237]
HPF57_t06: tRNA-Val [K14237]

This pathway is Aminoacyl-tRNA biosynthesis - Helicobacter pylori F57.
KEGG pathway hex00970
Class: Genetic Information Processing > Translation
